ecModel_batch (SysBioChalmers/EnzymeConstrained_humanModels): Bile acid recycling
Organism: Homo sapiens
13 reactions and 7 genes.

1. HMR_1853
   ATP [cytosol] + chenodiol [cytosol] + H2O [cytosol] → ADP [cytosol] + chenodiol [extracellular] + H+ [cytosol] + Pi [cytosol]
   Genes: ABCC2 or ABCC1

2. HMR_1868
   ATP [cytosol] + glycocholate [cytosol] + H2O [cytosol] → ADP [cytosol] + glycocholate [extracellular] + H+ [cytosol] + Pi [cytosol]
   Genes: ABCC4 or SLC51A

3. HMR_1870
   ATP [cytosol] + H2O [cytosol] + taurocholate [cytosol] → ADP [cytosol] + H+ [cytosol] + Pi [cytosol] + taurocholate [extracellular]
   Genes: ABCC4 or SLC51A

4. HMR_1872
   ATP [cytosol] + H2O [cytosol] + taurochenodeoxycholate [cytosol] → ADP [cytosol] + H+ [cytosol] + Pi [cytosol] + taurochenodeoxycholate [extracellular]
   Genes: ABCC1 or ABCC4 or SLC51A

5. HMR_1874
   ATP [cytosol] + glycochenodeoxycholate [cytosol] + H2O [cytosol] → ADP [cytosol] + glycochenodeoxycholate [extracellular] + H+ [cytosol] + Pi [cytosol]
   Genes: ABCC4 or SLC51A

6. HMR_1896
   ATP [cytosol] + bilirubin-bisglucuronoside [cytosol] + H2O [cytosol] → ADP [cytosol] + bilirubin-bisglucuronoside [extracellular] + H+ [cytosol] + Pi [cytosol]
   Genes: ABCC2 or ABCC1

7. (No1) (HMR_1847No1)
   H2O [cytosol] + sulfoglycolithocholate [cytosol] + 4.2867e-05 prot_P08842 [extracellular] → glycolithocholate [cytosol] + H+ [cytosol] + sulfate [cytosol]
   Genes: STS

8. (arm) (arm_HMR_1848)
   AMP + choloyl-CoA + PPi → pmet_HMR_1848  (endoplasmic reticulum)
   Genes: SLC27A5 or SLC27A2

9. (No1) (HMR_1848No1)
   0.00017815 prot_Q9Y2P5 [extracellular] + pmet_HMR_1848 [endoplasmic reticulum] → ATP [endoplasmic reticulum] + cholate [endoplasmic reticulum] + CoA [endoplasmic reticulum]
   Genes: SLC27A5

10. (reversible) (arm) (arm_HMR_1848_REV)
   ATP + cholate + CoA → pmet_HMR_1848_REV  (endoplasmic reticulum)
   Genes: SLC27A5 or SLC27A2

11. (reversible) (No1) (HMR_1848_REVNo1)
   0.00017815 prot_Q9Y2P5 [extracellular] + pmet_HMR_1848_REV [endoplasmic reticulum] → AMP [endoplasmic reticulum] + choloyl-CoA [endoplasmic reticulum] + PPi [endoplasmic reticulum]
   Genes: SLC27A5

12. (reversible) (No2) (HMR_1848_REVNo2)
   0.0095785 prot_O14975 [extracellular] + pmet_HMR_1848_REV [endoplasmic reticulum] → AMP [endoplasmic reticulum] + choloyl-CoA [endoplasmic reticulum] + PPi [endoplasmic reticulum]
   Genes: SLC27A2

13. (No2) (HMR_1848No2)
   0.00023148 prot_O14975 [extracellular] + pmet_HMR_1848 [endoplasmic reticulum] → ATP [endoplasmic reticulum] + cholate [endoplasmic reticulum] + CoA [endoplasmic reticulum]
   Genes: SLC27A2